Cardiolipin Biosynthesis CL(18:1(9Z)/18:2(9Z,12Z)/18:2(9Z,12Z)/22:5(4Z,7Z,10Z,13Z,16Z)) (SMP0094579, PW095600)

Organism: Rattus norvegicus
Category: Metabolic

Summary
Cardiolipin (CL) is an important component of the inner mitochondrial membrane where it constitutes about 20% of the total lipid composition. It is essential for the optimal function of numerous enzymes that are involved in mitochondrial energy metabolism (Wikipedia). Cardiolipin biosynthesis occurs mainly in the mitochondria, but there also exists an alternative synthesis route for CDP-diacylglycerol that takes place in the endoplasmic reticulum. This second route may supplement this pathway. All membrane-localized enzymes are coloured dark green in the image. First, dihydroxyacetone phosphate (or glycerone phosphate) from glycolysis is used by the cytosolic enzyme glycerol-3-phosphate dehydrogenase [NAD(+)] to synthesize sn-glycerol 3-phosphate. Second, the mitochondrial outer membrane enzyme glycerol-3-phosphate acyltransferase esterifies an acyl-group to the sn-1 position of sn-glycerol 3-phosphate to form 1-acyl-sn-glycerol 3-phosphate (lysophosphatidic acid or LPA). Third, the enzyme 1-acyl-sn-glycerol-3-phosphate acyltransferase converts LPA into phosphatidic acid (PA or 1,2-diacyl-sn-glycerol 3-phosphate) by esterifying an acyl-group to the sn-2 position of the glycerol backbone. PA is then transferred to the inner mitochondrial membrane to continue cardiolipin synthesis. Fourth, magnesium-dependent phosphatidate cytidylyltransferase catalyzes the conversion of PA into CDP-diacylglycerol. Fifth, CDP-diacylglycerol--glycerol-3-phosphate 3-phosphatidyltransferase synthesizes phosphatidylglycerophosphate (PGP). Sixth, phosphatidylglycerophosphatase and protein-tyrosine phosphatase dephosphorylates PGP to form phosphatidylglycerol (PG). Last, cardiolipin synthase catalyzes the synthesis of cardiolipin by transferring a phosphatidyl group from a second CDP-diacylglycerol to PG. It requires a divalent metal cation cofactor.

Proteins
Phosphatidate cytidylyltransferase (Cds2, G3V8W2); Phosphatidylglycerophosphatase and protein-tyrosine phosphatase 1 (Ptpmt1, G3V7B6); CDP-diacylglycerol--glycerol-3-phosphate 3-phosphatidyltransferase (Pgs1, D4A5W8); Cardiolipin synthase (CMP-forming) (Crls1, Q5U2V5); Glycerol-3-phosphate dehydrogenase [NAD(+)] (Gpd1l, D3ZAP9); Glycerol-3-phosphate acyltransferase 2, mitochondrial (Gpat2, D3ZI76); 1-acylglycerol-3-phosphate O-acyltransferase 1

Metabolites
CDP-DG(18:1(9Z)/18:2(9Z,12Z)); CDP-DG(18:2(9Z,12Z)/22:5(4Z,7Z,10Z,13Z,16Z)); CL(18:1(9Z)/18:2(9Z,12Z)/18:2(9Z,12Z)/22:5(4Z,7Z,10Z,13Z,16Z)); Coenzyme A; Cytidine monophosphate; Cytidine triphosphate; Dihydroxyacetone phosphate; Glycerol 3-phosphate; Hydrogen Ion; LPA(18:1(9Z)/0:0); Linoleoyl-CoA; NAD; NADH; Oleoyl-CoA; PA(18:1(9Z)/18:2(9Z,12Z)); PG(18:1(9Z)/18:2(9Z,12Z)); PGP(18:1(9Z)/18:2(9Z,12Z)); Phosphate; Pyrophosphate; Water

Reactions and transport
1. NADH + Dihydroxyacetone phosphate + Hydrogen Ion => NAD + Glycerol 3-phosphate; catalyst: Glycerol-3-phosphate dehydrogenase [NAD(+)], cytoplasmic (Gpd1l)
2. Oleoyl-CoA + Glycerol 3-phosphate => Coenzyme A + LPA(18:1(9Z)/0:0); catalyst: Glycerol-3-phosphate acyltransferase 2, mitochondrial (Gpat2)
3. Linoleoyl-CoA + LPA(18:1(9Z)/0:0) => Coenzyme A + PA(18:1(9Z)/18:2(9Z,12Z)); catalyst: 1-acylglycerol-3-phosphate O-acyltransferase 1
4. Transport: PA(18:1(9Z)/18:2(9Z,12Z)) [Mitochondrial Outer Membrane] => PA(18:1(9Z)/18:2(9Z,12Z)) [Mitochondrial Inner Membrane]
5. Cytidine triphosphate + PA(18:1(9Z)/18:2(9Z,12Z)) => CDP-DG(18:1(9Z)/18:2(9Z,12Z)) + Pyrophosphate; catalyst: Phosphatidate cytidylyltransferase (Cds2); EC 2.7.7.41
6. CDP-DG(18:1(9Z)/18:2(9Z,12Z)) + Glycerol 3-phosphate => Cytidine monophosphate + PGP(18:1(9Z)/18:2(9Z,12Z)); catalyst: CDP-diacylglycerol--glycerol-3-phosphate 3-phosphatidyltransferase (Pgs1); EC 2.7.8.5
7. Water + PGP(18:1(9Z)/18:2(9Z,12Z)) => PG(18:1(9Z)/18:2(9Z,12Z)) + Phosphate; catalyst: Phosphatidylglycerophosphatase and protein-tyrosine phosphatase 1 (Ptpmt1)
8. PG(18:1(9Z)/18:2(9Z,12Z)) + CDP-DG(18:2(9Z,12Z)/22:5(4Z,7Z,10Z,13Z,16Z)) => CL(18:1(9Z)/18:2(9Z,12Z)/18:2(9Z,12Z)/22:5(4Z,7Z,10Z,13Z,16Z)) + Cytidine monophosphate; catalyst: Cardiolipin synthase (CMP-forming) (Crls1)

Linked pathways
Glycolysis via Dihydroxyacetone phosphate